Cardiolipin Biosynthesis CL(18:0/20:3(5Z,8Z,11Z)/20:4(5Z,8Z,11Z,14Z)/20:4(8Z,11Z,14Z,17Z)) (SMP0084720, PW085738)

Organism: Caenorhabditis elegans
Category: Metabolite Pathway / Metabolic

Description
Cardiolipin (CL) is an important component of the inner mitochondrial membrane where it constitutes about 20% of the total lipid composition. It is essential for the optimal function of numerous enzymes that are involved in mitochondrial energy metabolism (Wikipedia). Cardiolipin biosynthesis occurs mainly in the mitochondria, but there also exists an alternative synthesis route for CDP-diacylglycerol that takes place in the endoplasmic reticulum. This second route may supplement this pathway. All membrane-localized enzymes are coloured dark green in the image. First, dihydroxyacetone phosphate (or glycerone phosphate) from glycolysis is used by the cytosolic enzyme glycerol-3-phosphate dehydrogenase [NAD(+)] to synthesize sn-glycerol 3-phosphate. Second, the mitochondrial outer membrane enzyme glycerol-3-phosphate acyltransferase esterifies an acyl-group to the sn-1 position of sn-glycerol 3-phosphate to form 1-acyl-sn-glycerol 3-phosphate (lysophosphatidic acid or LPA). Third, the enzyme 1-acyl-sn-glycerol-3-phosphate acyltransferase converts LPA into phosphatidic acid (PA or 1,2-diacyl-sn-glycerol 3-phosphate) by esterifying an acyl-group to the sn-2 position of the glycerol backbone. PA is then transferred to the inner mitochondrial membrane to continue cardiolipin synthesis. Fourth, magnesium-dependent phosphatidate cytidylyltransferase catalyzes the conversion of PA into CDP-diacylglycerol. Fifth, CDP-diacylglycerol--glycerol-3-phosphate 3-phosphatidyltransferase synthesizes phosphatidylglycerophosphate (PGP). Sixth, phosphatidylglycerophosphatase and protein-tyrosine phosphatase dephosphorylates PGP to form phosphatidylglycerol (PG). Last, cardiolipin synthase catalyzes the synthesis of cardiolipin by transferring a phosphatidyl group from a second CDP-diacylglycerol to PG.

Steps
1. NADH + Dihydroxyacetone phosphate + Hydrogen Ion => NAD + Glycerol 3-phosphate; catalyst: Glycerol-3-phosphate dehydrogenase [NAD(+)], cytoplasmic (gpdh-2)
2. Stearoyl-CoA + Glycerol 3-phosphate => Coenzyme A + LPA(18:0/0:0); catalyst: Probable glycerol-3-phosphate acyltransferase, mitochondrial (acl-6)
3. LPA(18:0/0:0) + Meadoyl-CoA => Coenzyme A + PA(18:0/20:3(5Z,8Z,11Z)); catalyst: Putative 1-acyl-sn-glycerol-3-phosphate acyltransferase acl-1 (acl-1)
4. Transport: PA(18:0/20:3(5Z,8Z,11Z)) [Mitochondrial Outer Membrane] => PA(18:0/20:3(5Z,8Z,11Z)) [Mitochondrial Inner Membrane]
5. Cytidine triphosphate + PA(18:0/20:3(5Z,8Z,11Z)) => Pyrophosphate + CDP-DG(18:0/20:3(5Z,8Z,11Z)); catalyst: Phosphatidate cytidylyltransferase (cdgs-1); EC 2.7.7.41
6. Glycerol 3-phosphate + CDP-DG(18:0/20:3(5Z,8Z,11Z)) => Cytidine monophosphate + PGP(18:0/20:3(5Z,8Z,11Z)); catalyst: CDP-diacylglycerol--glycerol-3-phosphate 3-phosphatidyltransferase (pgs-1); EC 2.7.8.5
7. PGP(18:0/20:3(5Z,8Z,11Z)) + Water => PG(18:0/20:3(5Z,8Z,11Z)) + Phosphate; catalyst: Uncharacterized protein (F13D11.3)
8. PG(18:0/20:3(5Z,8Z,11Z)) + CDP-DG(20:4(5Z,8Z,11Z,14Z)/20:4(8Z,11Z,14Z,17Z)) => CL(18:0/20:3(5Z,8Z,11Z)/20:4(5Z,8Z,11Z,14Z)/20:4(8Z,11Z,14Z,17Z)) + Cytidine monophosphate; catalyst: Probable cardiolipin synthase (CMP-forming) (crls-1)

Linked pathways
Glycolysis via Dihydroxyacetone phosphate

Proteins
Probable glycerol-3-phosphate dehydrogenase 2 (gpdh-2, P34517); Probable cardiolipin synthase (CMP-forming) (crls-1, O01916); Uncharacterized protein (F13D11.3, Q19388); CDP-diacylglycerol--glycerol-3-phosphate 3-phosphatidyltransferase (pgs-1, Q9BL79); Phosphatidate cytidylyltransferase (cdgs-1, P53439); Putative 1-acyl-sn-glycerol-3-phosphate acyltransferase acl-1 (acl-1, Q93841); Probable glycerol-3-phosphate acyltransferase, mitochondrial (acl-6, Q22949)

Metabolites
CDP-DG(18:0/20:3(5Z,8Z,11Z)); CDP-DG(20:4(5Z,8Z,11Z,14Z)/20:4(8Z,11Z,14Z,17Z)); CL(18:0/20:3(5Z,8Z,11Z)/20:4(5Z,8Z,11Z,14Z)/20:4(8Z,11Z,14Z,17Z)); Coenzyme A; Cytidine monophosphate; Cytidine triphosphate; Dihydroxyacetone phosphate; Glycerol 3-phosphate; Hydrogen Ion; LPA(18:0/0:0); Meadoyl-CoA; NAD; NADH; PA(18:0/20:3(5Z,8Z,11Z)); PG(18:0/20:3(5Z,8Z,11Z)); PGP(18:0/20:3(5Z,8Z,11Z)); Phosphate; Pyrophosphate; Stearoyl-CoA; Water

References
PMID 22409430, PMID 28978773, PMID 26121959, PMID 7906398, PMID 9851916, PMID 24449268